# Microbial metabolism in diverse environments - Arthrobacter sp. U41 (part 2 of 2)
KEGG pathway aru01120
Organism: Arthrobacter sp. U41 (Prokaryotes > Bacteria > Actinomycetota > Arthrobacter)
Derived from the reference map by orthology, which does not show that the pathway is active here.

Further reactions
- 4-Aminobutanoate <=> Succinate semialdehyde. 4-Aminobutanoate + 2-Oxoglutarate <=> Succinate semialdehyde + L-Glutamate (R01648, EC 2.6.1.19). Catalysed by 4-aminobutyrate aminotransferase / (S)-3-amino-2-methylpropionate transaminase / 5-aminovalerate transaminase: ASPU41_01515.
- L-Glutamate <=> L-Glutamyl-tRNA(Glu). tRNA(Glu) + L-Glutamate + ATP <=> L-Glutamyl-tRNA(Glu) + Diphosphate + AMP (R05578, EC 6.1.1.17). Catalysed by glutamyl-tRNA synthetase: ASPU41_04920, ASPU41_18510.
- L-Glutamyl-tRNA(Glu) <=> (S)-4-Amino-5-oxopentanoate. L-Glutamyl-tRNA(Glu) + NADPH + H+ <=> (S)-4-Amino-5-oxopentanoate + tRNA(Glu) + NADP+ (R04109, EC 1.2.1.70). Catalysed by glutamyl-tRNA reductase: ASPU41_19805.
- (S)-4-Amino-5-oxopentanoate <=> 5-Aminolevulinate. 5-Aminolevulinate <=> (S)-4-Amino-5-oxopentanoate (R02272, EC 5.4.3.8). Catalysed by glutamate-1-semialdehyde 2,1-aminomutase: ASPU41_19755.
- 5-Aminolevulinate <=> Porphobilinogen. 2 5-Aminolevulinate <=> Porphobilinogen + 2 H2O (R00036, EC 4.2.1.24). Catalysed by porphobilinogen synthase: ASPU41_19765.
- Porphobilinogen <=> Hydroxymethylbilane. 4 Porphobilinogen + H2O <=> Hydroxymethylbilane + 4 Ammonia (R00084, EC 2.5.1.61). Catalysed by hydroxymethylbilane synthase: ASPU41_19775.
- Hydroxymethylbilane <=> Uroporphyrinogen III. Hydroxymethylbilane <=> Uroporphyrinogen III + H2O (R03165, EC 4.2.1.75). Catalysed by uroporphyrinogen-III synthase: ASPU41_11480, ASPU41_19770.
- Uroporphyrinogen III <=> Precorrin 2. 2 S-Adenosyl-L-methionine + Uroporphyrinogen III <=> 2 S-Adenosyl-L-homocysteine + Precorrin 2 (R03194, EC 2.1.1.107). Catalysed by uroporphyrin-III C-methyltransferase / precorrin-2 dehydrogenase / sirohydrochlorin ferrochelatase: ASPU41_01560; uroporphyrin-III C-methyltransferase: ASPU41_11485.
- Precorrin 2 <=> Sirohydrochlorin. Precorrin 2 + NAD+ <=> Sirohydrochlorin + NADH + H+ (R03947, EC 1.3.1.76). Catalysed by uroporphyrin-III C-methyltransferase / precorrin-2 dehydrogenase / sirohydrochlorin ferrochelatase: ASPU41_01560.
- Isocitrate <=> Glyoxylate. Isocitrate <=> Succinate + Glyoxylate (R00479, EC 4.1.3.1). Catalysed by isocitrate/methylisocitrate lyase: ASPU41_08535.
- 3-Phospho-D-glycerate <=> 3-Phosphonooxypyruvate. 3-Phospho-D-glycerate + NAD+ <=> 3-Phosphonooxypyruvate + NADH + H+ (R01513, EC 1.1.1.95). Catalysed by D-3-phosphoglycerate dehydrogenase / 2-oxoglutarate reductase: ASPU41_18565.
- D-Fructose 6-phosphate <=> D-Erythrose 4-phosphate. D-Fructose 6-phosphate + Orthophosphate <=> Acetyl phosphate + D-Erythrose 4-phosphate + H2O (R00761, EC 4.1.2.22). Catalysed by xylulose-5-phosphate/fructose-6-phosphate phosphoketolase: ASPU41_06810, ASPU41_16445.
- D-Fructose 6-phosphate <=> D-Fructose 1,6-bisphosphate. Diphosphate + D-Fructose 6-phosphate <=> Orthophosphate + D-Fructose 1,6-bisphosphate (R00764, EC 2.7.1.90). Catalysed by ATP-dependent phosphofructokinase / diphosphate-dependent phosphofructokinase: ASPU41_00990.
- D-Ribose 5-phosphate <=> 5-Phospho-alpha-D-ribose 1-diphosphate. ATP + D-Ribose 5-phosphate <=> AMP + 5-Phospho-alpha-D-ribose 1-diphosphate (R01049, EC 2.7.6.1). Catalysed by ribose-phosphate pyrophosphokinase: ASPU41_11395.
- L-Serine <=> O-Acetyl-L-serine. L-Serine + Acetyl-CoA <=> O-Acetyl-L-serine + CoA (R00586, EC 2.3.1.30). Catalysed by serine O-acetyltransferase: ASPU41_17945.
- L-Serine <=> 5,10-Methylenetetrahydromethanopterin. L-Serine + 5,6,7,8-Tetrahydromethanopterin <=> 5,10-Methylenetetrahydromethanopterin + Glycine + H2O (R09099, EC 2.1.2.1). Catalysed by glycine hydroxymethyltransferase: ASPU41_09345, ASPU41_10515, ASPU41_10895.
- 2-Phospho-D-glycerate <=> 3-Phospho-D-glycerate (R01518, EC 5.4.2.11). Catalysed by 2,3-bisphosphoglycerate-dependent phosphoglycerate mutase: ASPU41_09140.
- alpha-D-Glucose 6-phosphate <=> beta-D-Fructose 6-phosphate (R02740, EC 5.3.1.9). Catalysed by glucose-6-phosphate isomerase: ASPU41_15525.
- Toluate <=> cis-1,2-Dihydroxy-4-methylcyclohexa-3,5-diene-1-carboxylate. Toluate + Oxygen + NADPH + H+ <=> cis-1,2-Dihydroxy-4-methylcyclohexa-3,5-diene-1-carboxylate + NADP+ (R05291, EC 1.14.12.-). Catalysed by benzoate/toluate 1,2-dioxygenase subunit alpha: ASPU41_14640; benzoate/toluate 1,2-dioxygenase subunit beta: ASPU41_14635; benzoate/toluate 1,2-dioxygenase reductase component: ASPU41_14630.
- cis-1,2-Dihydroxy-4-methylcyclohexa-3,5-diene-1-carboxylate <=> 4-Methylcatechol. cis-1,2-Dihydroxy-4-methylcyclohexa-3,5-diene-1-carboxylate + NADP+ <=> 4-Methylcatechol + CO2 + NADPH + H+ (R05293, EC 1.3.1.67). Catalysed by dihydroxycyclohexadiene carboxylate dehydrogenase: benD.
- 2,5-Dihydroxybenzoate <=> Maleylpyruvate. 2,5-Dihydroxybenzoate + Oxygen <=> Maleylpyruvate (R02656, EC 1.13.11.4). Catalysed by gentisate 1,2-dioxygenase: ASPU41_15310.
- Maleylpyruvate <=> 3-Fumarylpyruvate (R03868, EC 5.2.1.4). Catalysed by maleylpyruvate isomerase: ASPU41_12810, ASPU41_13895, ASPU41_15300.
- 3-Fumarylpyruvate <=> Fumarate + Pyruvate. 3-Fumarylpyruvate + H2O <=> Fumarate + Pyruvate (R01085, EC 3.7.1.5). Catalysed by acylpyruvate hydrolase: ASPU41_13900, ASPU41_15305.
- Phenol <=> Catechol. Phenol + Oxygen + NADPH + H+ <=> Catechol + NADP+ + H2O (R00815, EC 1.14.13.7). Catalysed by phenol 2-monooxygenase (NADPH): ASPU41_04205.
- 3,4-Dihydroxybenzoate <=> 3-Carboxy-cis,cis-muconate. 3,4-Dihydroxybenzoate + Oxygen <=> 3-Carboxy-cis,cis-muconate (R01631, EC 1.13.11.3). Catalysed by protocatechuate 3,4-dioxygenase, alpha subunit: ASPU41_05310; protocatechuate 3,4-dioxygenase, beta subunit: ASPU41_05315.
- 4-Hydroxybenzoate <=> 3,4-Dihydroxybenzoate. 4-Hydroxybenzoate + Oxygen + NADPH + H+ <=> 3,4-Dihydroxybenzoate + NADP+ + H2O (R01298, EC 1.14.13.2). Catalysed by p-hydroxybenzoate 3-monooxygenase: ASPU41_05185.
- 3-Hydroxybenzoate <=> 2,5-Dihydroxybenzoate. 3-Hydroxybenzoate + Oxygen + NADH + H+ <=> 2,5-Dihydroxybenzoate + NAD+ + H2O (R02589, EC 1.14.13.24). Catalysed by 3-hydroxybenzoate 6-monooxygenase: ASPU41_15325.
- Benzoate <=> (1R,6S)-1,6-Dihydroxycyclohexa-2,4-diene-1-carboxylate. Benzoate + NADPH + H+ + Oxygen <=> (1R,6S)-1,6-Dihydroxycyclohexa-2,4-diene-1-carboxylate + NADP+ (R05622, EC 1.14.12.10). Catalysed by benzoate/toluate 1,2-dioxygenase subunit alpha: ASPU41_14640; benzoate/toluate 1,2-dioxygenase subunit beta: ASPU41_14635; benzoate/toluate 1,2-dioxygenase reductase component: ASPU41_14630.
- 2,3-Dihydroxytoluene <=> 2-Hydroxy-6-keto-2,4-heptadienoate. 2,3-Dihydroxytoluene + Oxygen <=> 2-Hydroxy-6-keto-2,4-heptadienoate (R04089, EC 1.13.11.2). Catalysed by catechol 2,3-dioxygenase: ASPU41_18250.
- Formaldehyde <=> Formate. Formaldehyde + NAD+ + H2O <=> Formate + NADH + H+ (R00604, EC 1.2.1.46). Catalysed by glutathione-independent formaldehyde dehydrogenase: ASPU41_08470.
- 3-Cresol <=> 2,3-Dihydroxytoluene. 3-Cresol + Oxygen + NADPH + H+ <=> 2,3-Dihydroxytoluene + NADP+ + H2O (R03566, EC 1.14.13.7). Catalysed by phenol 2-monooxygenase (NADPH): ASPU41_04205.
- 3-Hydroxybenzaldehyde <=> 3-Hydroxybenzoate. 3-Hydroxybenzaldehyde + NAD+ + H2O <=> 3-Hydroxybenzoate + NADH + H+ (R07667, EC 1.2.1.28). Catalysed by benzaldehyde dehydrogenase (NAD): ASPU41_11525.
- 4-Hydroxybenzaldehyde <=> 4-Hydroxybenzoate. 4-Hydroxybenzaldehyde + NAD+ + H2O <=> 4-Hydroxybenzoate + NADH + H+ (R01293, EC 1.2.1.28). Catalysed by benzaldehyde dehydrogenase (NAD): ASPU41_11525.
- D-Gluconic acid <=> 6-Phospho-D-gluconate. ATP + D-Gluconic acid <=> ADP + 6-Phospho-D-gluconate (R01737, EC 2.7.1.12). Catalysed by gluconokinase: ASPU41_19635.
- L-Aspartate 4-semialdehyde <=> (2S,4S)-4-Hydroxy-2,3,4,5-tetrahydrodipicolinate. L-Aspartate 4-semialdehyde + Pyruvate <=> (2S,4S)-4-Hydroxy-2,3,4,5-tetrahydrodipicolinate + H2O (R10147, EC 4.3.3.7). Catalysed by 4-hydroxy-tetrahydrodipicolinate synthase: ASPU41_03410, ASPU41_03700, ASPU41_12495.
- 2-Oxohept-3-enedioate <=> 2,4-Dihydroxyhept-2-enedioate. 2-Oxohept-3-enedioate + H2O <=> 2,4-Dihydroxyhept-2-enedioate (R04132, EC 4.2.1.-). Catalysed by 2-oxo-hept-3-ene-1,7-dioate hydratase: ASPU41_04230.
- 3-Oxopimeloyl-CoA <=> Glutaryl-CoA. 3-Oxopimeloyl-CoA + CoA <=> Glutaryl-CoA + Acetyl-CoA (R05586, EC 2.3.1.16). Catalysed by acetyl-CoA acyltransferase: ASPU41_13565.
- Urate <=> 5-Hydroxyisourate. Urate + Oxygen + H2O <=> 5-Hydroxyisourate + Hydrogen peroxide (R02106, EC 1.7.3.3). Catalysed by urate oxidase: ASPU41_03895.
- 5-Hydroxyisourate <=> 5-Hydroxy-2-oxo-4-ureido-2,5-dihydro-1H-imidazole-5-carboxylate. 5-Hydroxyisourate + H2O <=> 5-Hydroxy-2-oxo-4-ureido-2,5-dihydro-1H-imidazole-5-carboxylate (R06601, EC 3.5.2.17). Catalysed by 5-hydroxyisourate hydrolase: ASPU41_03855.
- 5-Hydroxy-2-oxo-4-ureido-2,5-dihydro-1H-imidazole-5-carboxylate <=> (S)-Allantoin. 5-Hydroxy-2-oxo-4-ureido-2,5-dihydro-1H-imidazole-5-carboxylate <=> (S)-Allantoin + CO2 (R06604, EC 4.1.1.97). Catalysed by 2-oxo-4-hydroxy-4-carboxy-5-ureidoimidazoline decarboxylase: ASPU41_03850.
- (S)-Allantoin <=> Allantoate. (S)-Allantoin + H2O <=> Allantoate (R02425, EC 3.5.2.5). Catalysed by allantoinase: ASPU41_03920.
- Ammonia <=> L-Glutamine. ATP + L-Glutamate + Ammonia <=> ADP + Orthophosphate + L-Glutamine (R00253, EC 6.3.1.2). Catalysed by glutamine synthetase: ASPU41_13260, ASPU41_13280, ASPU41_20500.
- (S)-Ureidoglycine <=> (S)-Ureidoglycolate. (S)-Ureidoglycine + H2O <=> (S)-Ureidoglycolate + Ammonia (R05554, EC 3.5.3.26). Catalysed by (S)-ureidoglycine aminohydrolase: ASPU41_03905.
- 1,3,7-Trimethyluric acid <=> 3,6,8-Trimethylallantoin. 1,3,7-Trimethyluric acid + Oxygen + 2 H2O <=> 3,6,8-Trimethylallantoin + CO2 + Hydrogen peroxide (R07981, EC 1.7.3.3). Catalysed by urate oxidase: ASPU41_03895.
- Acrylic acid <=> Acrylamide. Acrylic acid + Ammonia <=> Acrylamide + H2O (R05551, EC 3.5.1.4). Catalysed by amidase: ASPU41_06770, amiE (ASPU41_20730).
- O-Succinyl-L-homoserine + Hydrogen sulfide <=> L-Homocysteine + Succinate (R01288, EC 2.5.1.48, 2.5.1.-). Catalysed by cystathionine gamma-synthase: ASPU41_01200, ASPU41_09125; O-succinylhomoserine sulfhydrylase: ASPU41_04390.
- Hydrogen sulfide <=> Polysulfide. n Hydrogen sulfide + n Quinone <=> Polysulfide + n Hydroquinone (R10152, EC 1.8.5.4). Catalysed by sulfide:quinone oxidoreductase: ASPU41_03310.
- 3-Oxoadipate <=> 3-Oxoadipyl-CoA. Succinyl-CoA + 3-Oxoadipate <=> Succinate + 3-Oxoadipyl-CoA (R02990, EC 2.8.3.6). Catalysed by 3-oxoadipate CoA-transferase, alpha subunit: ASPU41_05285; 3-oxoadipate CoA-transferase, beta subunit: ASPU41_05280.
- Thiosulfate <=> Sulfite. Thiosulfate + Cyanide ion <=> Sulfite + Thiocyanate (R01931, EC 2.8.1.1). Catalysed by thiosulfate/3-mercaptopyruvate sulfurtransferase: ASPU41_13625, ASPU41_19140.
- D-Glucose 1-phosphate <=> UDP-glucose. UTP + D-Glucose 1-phosphate <=> Diphosphate + UDP-glucose (R00289, EC 2.7.7.9). Catalysed by UTP--glucose-1-phosphate uridylyltransferase: ASPU41_00335, ASPU41_01965.
- O-Phospho-L-serine <=> L-Serine. O-Phospho-L-serine + H2O <=> L-Serine + Orthophosphate (R00582, EC 3.1.3.3). Catalysed by phosphoserine phosphatase: ASPU41_15695.
- Ethanol <=> Acetaldehyde. Ethanol + NADP+ <=> Acetaldehyde + NADPH + H+ (R00746, EC 1.1.1.2). Catalysed by alcohol dehydrogenase (NADP+): ASPU41_06205, ASPU41_19135.
- Ethanol <=> Acetaldehyde. Ethanol + NAD+ <=> Acetaldehyde + NADH + H+ (R00754, EC 1.1.1.1). Catalysed by alcohol dehydrogenase, propanol-preferring: ASPU41_01465, ASPU41_07490.
- D-Fructose 1-phosphate <=> Glycerone phosphate. D-Fructose 1-phosphate <=> Glycerone phosphate + D-Glyceraldehyde (R02568, EC 4.1.2.13). Catalysed by fructose-bisphosphate aldolase, class II: ASPU41_06110, ASPU41_08260.
- beta-D-Glucose <=> beta-D-Glucose 6-phosphate. ATP + beta-D-Glucose <=> ADP + beta-D-Glucose 6-phosphate (R01600, EC 2.7.1.2). Catalysed by glucokinase: ASPU41_13055.
- beta-D-Glucose <=> beta-D-Glucose 6-phosphate. Polyphosphate + beta-D-Glucose <=> Polyphosphate + beta-D-Glucose 6-phosphate (R02187, EC 2.7.1.63). Catalysed by polyphosphate glucokinase: ASPU41_13245.
- alpha-D-Glucose <=> alpha-D-Glucose 6-phosphate. ATP + alpha-D-Glucose <=> ADP + alpha-D-Glucose 6-phosphate (R01786, EC 2.7.1.2). Catalysed by glucokinase: ASPU41_13055.
- alpha-D-Glucose <=> alpha-D-Glucose 6-phosphate. Polyphosphate + alpha-D-Glucose <=> Polyphosphate + alpha-D-Glucose 6-phosphate (R02189, EC 2.7.1.63). Catalysed by polyphosphate glucokinase: ASPU41_13245.
- D-Glucose 1-phosphate <=> alpha-D-Glucose 6-phosphate (R00959, EC 5.4.2.2). Catalysed by phosphoglucomutase: ASPU41_06750.
- myo-Inositol <=> 2,4,6/3,5-Pentahydroxycyclohexanone. myo-Inositol + NAD+ <=> 2,4,6/3,5-Pentahydroxycyclohexanone + NADH + H+ (R01183, EC 1.1.1.18). Catalysed by myo-inositol 2-dehydrogenase / D-chiro-inositol 1-dehydrogenase: ASPU41_09655, ASPU41_09695, ASPU41_09705.
- 2,4,6/3,5-Pentahydroxycyclohexanone <=> 3D-3,5/4-Trihydroxycyclohexane-1,2-dione. 2,4,6/3,5-Pentahydroxycyclohexanone <=> 3D-3,5/4-Trihydroxycyclohexane-1,2-dione + H2O (R02782, EC 4.2.1.44). Catalysed by inosose dehydratase: ASPU41_09650.
- 3D-3,5/4-Trihydroxycyclohexane-1,2-dione <=> 5-Deoxy-D-glucuronate. 3D-3,5/4-Trihydroxycyclohexane-1,2-dione + H2O <=> 5-Deoxy-D-glucuronate (R08603, EC 3.7.1.22). Catalysed by 3D-(3,5/4)-trihydroxycyclohexane-1,2-dione acylhydrolase (decyclizing): ASPU41_09640.
- 5-Deoxy-D-glucuronate <=> 2-Deoxy-5-keto-D-gluconic acid (R08503, EC 5.3.1.30). Catalysed by 5-deoxy-glucuronate isomerase: ASPU41_09710.
- 2-Deoxy-5-keto-D-gluconic acid <=> 2-Deoxy-5-keto-D-gluconic acid 6-phosphate. 2-Deoxy-5-keto-D-gluconic acid + ATP <=> 2-Deoxy-5-keto-D-gluconic acid 6-phosphate + ADP (R05661, EC 2.7.1.92). Catalysed by 5-dehydro-2-deoxygluconokinase: ASPU41_09630.
- Benzoyl phosphate <=> Benzoate. Benzoyl phosphate + H2O <=> Benzoate + Orthophosphate (R01421, EC 3.6.1.7). Catalysed by acylphosphatase: ASPU41_10025.
- Pyridoxamine <=> Pyridoxal. Pyridoxamine + H2O + Oxygen <=> Pyridoxal + Ammonia + Hydrogen peroxide (R01710, EC 1.4.3.5). Catalysed by pyridoxamine 5'-phosphate oxidase: ASPU41_12805.
- Pyridoxine <=> Pyridoxal. Pyridoxine + Oxygen <=> Pyridoxal + Hydrogen peroxide (R01711, EC 1.4.3.5). Catalysed by pyridoxamine 5'-phosphate oxidase: ASPU41_12805.
- L-Homoserine <=> O-Phospho-L-homoserine. ATP + L-Homoserine <=> ADP + O-Phospho-L-homoserine (R01771, EC 2.7.1.39). Catalysed by homoserine kinase: ASPU41_19055; homoserine kinase type II: ASPU41_17370.
- O-Phospho-L-homoserine <=> L-Threonine. O-Phospho-L-homoserine + H2O <=> L-Threonine + Orthophosphate (R01466, EC 4.2.3.1). Catalysed by threonine synthase: ASPU41_19060.
- L-Threonine <=> Glycine. L-Threonine <=> Glycine + Acetaldehyde (R00751, EC 4.1.2.48). Catalysed by threonine aldolase: ASPU41_13580.
- L-Homoserine <=> L-Aspartate 4-semialdehyde. L-Homoserine + NAD+ <=> L-Aspartate 4-semialdehyde + NADH + H+ (R01773, EC 1.1.1.3). Catalysed by homoserine dehydrogenase: ASPU41_19065.
- L-Homoserine <=> L-Aspartate 4-semialdehyde. L-Homoserine + NADP+ <=> L-Aspartate 4-semialdehyde + NADPH + H+ (R01775, EC 1.1.1.3). Catalysed by homoserine dehydrogenase: ASPU41_19065.
- L-Homoserine <=> O-Succinyl-L-homoserine. Succinyl-CoA + L-Homoserine <=> CoA + O-Succinyl-L-homoserine (R01777, EC 2.3.1.46). Catalysed by homoserine O-acetyltransferase/O-succinyltransferase: ASPU41_11880.
- (S)-Lactate <=> Pyruvate. (S)-Lactate + NAD+ <=> Pyruvate + NADH + H+ (R00703, EC 1.1.1.27). Catalysed by L-lactate dehydrogenase: ASPU41_04880.
- 4-Hydroxyphenylacetate <=> 3,4-Dihydroxyphenylacetate. 4-Hydroxyphenylacetate + Oxygen + NADH + H+ <=> 3,4-Dihydroxyphenylacetate + NAD+ + H2O (R02698, EC 1.14.14.9). Catalysed by 4-hydroxyphenylacetate 3-monooxygenase: ASPU41_18785.
- N-Succinyl-LL-2,6-diaminoheptanedioate <=> LL-2,6-Diaminoheptanedioate. N-Succinyl-LL-2,6-diaminoheptanedioate + H2O <=> Succinate + LL-2,6-Diaminoheptanedioate (R02734, EC 3.5.1.18). Catalysed by succinyl-diaminopimelate desuccinylase: ASPU41_00050.
- LL-2,6-Diaminoheptanedioate <=> meso-2,6-Diaminoheptanedioate (R02735, EC 5.1.1.7). Catalysed by diaminopimelate epimerase: ASPU41_12555.
- meso-2,6-Diaminoheptanedioate <=> L-Lysine. meso-2,6-Diaminoheptanedioate <=> L-Lysine + CO2 (R00451, EC 4.1.1.20). Catalysed by diaminopimelate decarboxylase: ASPU41_19070.
- D-Fructose <=> D-Fructose 1-phosphate. Protein N(pi)-phospho-L-histidine + D-Fructose <=> Protein histidine + D-Fructose 1-phosphate (R03232, EC 2.7.1.202). Catalysed by fructose PTS system EIIA component: ASPU41_00375; fructose PTS system EIIBC or EIIC component: ASPU41_07260.
- 2-Carboxy-2,5-dihydro-5-oxofuran-2-acetate <=> 3-Carboxy-cis,cis-muconate (R03307, EC 5.5.1.2). Catalysed by 3-carboxy-cis,cis-muconate cycloisomerase: ASPU41_05305.
- 2-Carboxy-2,5-dihydro-5-oxofuran-2-acetate <=> 2-Oxo-2,3-dihydrofuran-5-acetate. 2-Carboxy-2,5-dihydro-5-oxofuran-2-acetate <=> 2-Oxo-2,3-dihydrofuran-5-acetate + CO2 (R03470, EC 4.1.1.44). Catalysed by 4-carboxymuconolactone decarboxylase: ASPU41_03430, ASPU41_05295.
- D-Allose 6-phosphate <=> D-Allulose 6-phosphate (R09030, EC 5.3.1.6). Catalysed by ribose 5-phosphate isomerase B: ASPU41_04770, ASPU41_06105, ASPU41_17765.
- 7-Methyl-3-oxo-6-octenoyl-CoA <=> 5-Methylhex-4-enoyl-CoA + Acetyl-CoA. 7-Methyl-3-oxo-6-octenoyl-CoA + CoA <=> 5-Methylhex-4-enoyl-CoA + Acetyl-CoA (R08091, EC 2.3.1.16). Catalysed by acetyl-CoA acyltransferase: ASPU41_13565.
- (2E)-5-Methylhexa-2,4-dienoyl-CoA <=> 3-Hydroxy-5-methylhex-4-enoyl-CoA. (2E)-5-Methylhexa-2,4-dienoyl-CoA + H2O <=> 3-Hydroxy-5-methylhex-4-enoyl-CoA (R08093, EC 4.2.1.17). Catalysed by enoyl-CoA hydratase: ASPU41_08065.
- 5-Methyl-3-oxo-4-hexenoyl-CoA <=> 3-Methylcrotonyl-CoA. 5-Methyl-3-oxo-4-hexenoyl-CoA + CoA <=> 3-Methylcrotonyl-CoA + Acetyl-CoA (R08095, EC 2.3.1.16). Catalysed by acetyl-CoA acyltransferase: ASPU41_13565.
- O-Phospho-L-serine <=> 3-Phosphonooxypyruvate. O-Phospho-L-serine + 2-Oxoglutarate <=> 3-Phosphonooxypyruvate + L-Glutamate (R04173, EC 2.6.1.52). Catalysed by phosphoserine aminotransferase: ASPU41_09455.
- 2,3,4,5-Tetrahydrodipicolinate <=> (2S,4S)-4-Hydroxy-2,3,4,5-tetrahydrodipicolinate. 2,3,4,5-Tetrahydrodipicolinate + NAD+ + H2O <=> (2S,4S)-4-Hydroxy-2,3,4,5-tetrahydrodipicolinate + NADH + H+ (R04198, EC 1.17.1.8). Catalysed by 4-hydroxy-tetrahydrodipicolinate reductase: ASPU41_12470.
- 2,3,4,5-Tetrahydrodipicolinate <=> (2S,4S)-4-Hydroxy-2,3,4,5-tetrahydrodipicolinate. 2,3,4,5-Tetrahydrodipicolinate + NADP+ + H2O <=> (2S,4S)-4-Hydroxy-2,3,4,5-tetrahydrodipicolinate + NADPH + H+ (R04199, EC 1.17.1.8). Catalysed by 4-hydroxy-tetrahydrodipicolinate reductase: ASPU41_12470.
- 2,3,4,5-Tetrahydrodipicolinate <=> N-Succinyl-2-L-amino-6-oxoheptanedioate. Succinyl-CoA + 2,3,4,5-Tetrahydrodipicolinate + H2O <=> CoA + N-Succinyl-2-L-amino-6-oxoheptanedioate (R04365, EC 2.3.1.117). Catalysed by 2,3,4,5-tetrahydropyridine-2,6-dicarboxylate N-succinyltransferase: ASPU41_00055.
- N-Succinyl-LL-2,6-diaminoheptanedioate <=> N-Succinyl-2-L-amino-6-oxoheptanedioate. N-Succinyl-LL-2,6-diaminoheptanedioate + 2-Oxoglutarate <=> N-Succinyl-2-L-amino-6-oxoheptanedioate + L-Glutamate (R04475, EC 2.6.1.17). Catalysed by acetylornithine/N-succinyldiaminopimelate aminotransferase: argD (ASPU41_12780); N-succinyldiaminopimelate aminotransferase: ASPU41_18385.
- 3-Sulfocatechol <=> 2-Hydroxymuconate. 3-Sulfocatechol + Oxygen + H2O <=> 2-Hydroxymuconate + Sulfite (R07795, EC 1.13.11.2). Catalysed by catechol 2,3-dioxygenase: ASPU41_18250.
- Chloroacetaldehyde <=> Chloroacetic acid. Chloroacetaldehyde + NAD+ + H2O <=> Chloroacetic acid + NADH + H+ (R05286, EC 1.2.1.3). Catalysed by aldehyde dehydrogenase (NAD+): ASPU41_06410, ASPU41_17545.
- Chloroacetic acid <=> Glycolate. Chloroacetic acid + H2O <=> Glycolate + Hydrochloric acid (R05287, EC 3.8.1.2). Catalysed by 2-haloacid dehalogenase: ASPU41_07855, ASPU41_10400, ASPU41_17885.
- trans-3-Chloro-2-propene-1-ol <=> trans-3-Chloroallyl aldehyde. trans-3-Chloro-2-propene-1-ol + NAD+ <=> trans-3-Chloroallyl aldehyde + NADH + H+ (R05233, EC 1.1.1.1). Catalysed by alcohol dehydrogenase, propanol-preferring: ASPU41_01465, ASPU41_07490.
- trans-3-Chloroallyl aldehyde <=> trans-3-Chloroacrylic acid. trans-3-Chloroallyl aldehyde + H2O <=> trans-3-Chloroacrylic acid + 2 H+ (R05237, EC 1.2.1.3). Catalysed by aldehyde dehydrogenase (NAD+): ASPU41_06410, ASPU41_17545.
- cis-3-Chloro-2-propene-1-ol <=> cis-3-Chloroallyl aldehyde. cis-3-Chloro-2-propene-1-ol + NAD+ <=> cis-3-Chloroallyl aldehyde + NADH + H+ (R05234, EC 1.1.1.1). Catalysed by alcohol dehydrogenase, propanol-preferring: ASPU41_01465, ASPU41_07490.
- cis-3-Chloroallyl aldehyde <=> cis-3-Chloroacrylic acid. cis-3-Chloroallyl aldehyde + H2O <=> cis-3-Chloroacrylic acid + 2 H+ (R05238, EC 1.2.1.3). Catalysed by aldehyde dehydrogenase (NAD+): ASPU41_06410, ASPU41_17545.
- 3-Vinylcatechol <=> 2-Hydroxy-6-oxoocta-2,4,7-trienoate. 3-Vinylcatechol + Oxygen <=> 2-Hydroxy-6-oxoocta-2,4,7-trienoate (R05404, EC 1.13.11.2). Catalysed by catechol 2,3-dioxygenase: ASPU41_18250.
- Benzoylacetyl-CoA <=> Benzoyl-CoA. Benzoylacetyl-CoA + CoA <=> Benzoyl-CoA + Acetyl-CoA (R05506, EC 2.3.1.16). Catalysed by acetyl-CoA acyltransferase: ASPU41_13565.
- Phenylpropanoate <=> cis-3-(Carboxy-ethyl)-3,5-cyclo-hexadiene-1,2-diol. Phenylpropanoate + Oxygen + NADH + H+ <=> cis-3-(Carboxy-ethyl)-3,5-cyclo-hexadiene-1,2-diol + NAD+ (R06782, EC 1.14.12.19). Catalysed by 3-phenylpropionate/trans-cinnamate dioxygenase ferredoxin reductase component: ASPU41_06400, ASPU41_11475, ASPU41_17030, ASPU41_19585; 3-phenylpropionate/trans-cinnamate dioxygenase ferredoxin component: ASPU41_15575.
- 4-Chlorocatechol <=> 3-Chloro-cis,cis-muconate. 4-Chlorocatechol + Oxygen <=> 3-Chloro-cis,cis-muconate (R04258, EC 1.13.11.1). Catalysed by catechol 1,2-dioxygenase: ASPU41_05090, ASPU41_14650.
- 4-Chlorocatechol <=> 5-Chloro-2-hydroxymuconic semialdehyde. 4-Chlorocatechol + Oxygen <=> 5-Chloro-2-hydroxymuconic semialdehyde (R05406, EC 1.13.11.2). Catalysed by catechol 2,3-dioxygenase: ASPU41_18250.
- D-Mannonate <=> 2-Dehydro-3-deoxy-D-gluconate. D-Mannonate <=> 2-Dehydro-3-deoxy-D-gluconate + H2O (R05606, EC 4.2.1.8). Catalysed by mannonate dehydratase: ASPU41_02875.
- Trimethylamine N-oxide <=> Trimethylamine. Trimethylamine + NADPH + H+ + Oxygen <=> Trimethylamine N-oxide + NADP+ + H2O (R05623, EC 1.14.13.148). Catalysed by trimethylamine monooxygenase: ASPU41_06140.
- Ferulate <=> Feruloyl-CoA. Ferulate + CoA + ATP <=> Feruloyl-CoA + Products of ATP breakdown (R05744, EC 6.2.1.34). Catalysed by trans-feruloyl-CoA synthase: ASPU41_04320.
- 1-Hydroxymethylnaphthalene <=> 1-Naphthaldehyde. 1-Hydroxymethylnaphthalene + NAD+ <=> 1-Naphthaldehyde + NADH + H+ (R06917, EC 1.1.1.1). Catalysed by alcohol dehydrogenase, propanol-preferring: ASPU41_01465, ASPU41_07490.
- (2-Naphthyl)methanol <=> 2-Naphthaldehyde. (2-Naphthyl)methanol + NAD+ <=> 2-Naphthaldehyde + NADH + H+ (R06927, EC 1.1.1.1). Catalysed by alcohol dehydrogenase, propanol-preferring: ASPU41_01465, ASPU41_07490.
- 2-Phenylacetamide <=> Phenylacetic acid. 2-Phenylacetamide + H2O <=> Phenylacetic acid + Ammonia (R02540, EC 3.5.1.4). Catalysed by amidase: ASPU41_06770, amiE.
- Benzamide <=> Benzoate. Benzamide + H2O <=> Benzoate + Ammonia (R05590, EC 3.5.1.4). Catalysed by amidase: ASPU41_06770, amiE.
- Trinitrotoluene <=> 4-Hydroxylamino-2,6-dinitrotoluene. Trinitrotoluene + 2 NADPH + 2 H+ <=> 4-Hydroxylamino-2,6-dinitrotoluene + 2 NADP+ + H2O (R08014, EC 1.-.-.-). Catalysed by N-ethylmaleimide reductase: ASPU41_09865.
- Trinitrotoluene <=> 4-Hydroxylamino-2,6-dinitrotoluene. Trinitrotoluene + 2 NADH + 2 H+ <=> 4-Hydroxylamino-2,6-dinitrotoluene + 2 NAD+ + H2O (R08017, EC 1.-.-.-). Catalysed by N-ethylmaleimide reductase: ASPU41_09865.
- Trinitrotoluene <=> 2-Hydroxylamino-4,6-dinitrotoluene. Trinitrotoluene + 2 NADH + 2 H+ <=> 2-Hydroxylamino-4,6-dinitrotoluene + 2 NAD+ + H2O (R08042, EC 1.-.-.-). Catalysed by N-ethylmaleimide reductase: ASPU41_09865.
- Links (R)-(+)-Citronellal and Citronellate. (R)-(+)-Citronellal + NAD+ + H2O <=> Citronellate + NADH + H+ (R08087, EC 1.2.1.-). Catalysed by citronellol/citronellal dehydrogenase: ASPU41_11645.
- Links (S)-(-)-Citronellal and Citronellate. (S)-(-)-Citronellal + NAD+ + H2O <=> Citronellate + NADH + H+ (R08096, EC 1.2.1.-). Catalysed by citronellol/citronellal dehydrogenase: ASPU41_11645.
- 2-Fluorobenzoate <=> 2-Fluorocyclohexadiene-cis,cis-1,2-diol-1-carboxylate. 2-Fluorobenzoate + NADH + H+ + Oxygen <=> 2-Fluorocyclohexadiene-cis,cis-1,2-diol-1-carboxylate + NAD+ (R08100, EC 1.14.12.10). Catalysed by benzoate/toluate 1,2-dioxygenase subunit alpha: ASPU41_14640; benzoate/toluate 1,2-dioxygenase subunit beta: ASPU41_14635; benzoate/toluate 1,2-dioxygenase reductase component: ASPU41_14630.
- 2-Fluorobenzoate <=> 6-Fluorocyclohexadiene-cis,cis-1,2-diol-1-carboxylate. 2-Fluorobenzoate + NADH + H+ + Oxygen <=> 6-Fluorocyclohexadiene-cis,cis-1,2-diol-1-carboxylate + NAD+ (R08101, EC 1.14.12.10). Catalysed by benzoate/toluate 1,2-dioxygenase subunit alpha: ASPU41_14640; benzoate/toluate 1,2-dioxygenase subunit beta: ASPU41_14635; benzoate/toluate 1,2-dioxygenase reductase component: ASPU41_14630.
- 3-Fluorocatechol <=> 2-Fluoro-cis,cis-muconate. 3-Fluorocatechol + Oxygen <=> 2-Fluoro-cis,cis-muconate (R08114, EC 1.13.11.1). Catalysed by catechol 1,2-dioxygenase: ASPU41_05090, ASPU41_14650.
- 4-Fluorocatechol <=> 3-Fluoro-cis,cis-muconate. 4-Fluorocatechol + Oxygen <=> 3-Fluoro-cis,cis-muconate (R08115, EC 1.13.11.1). Catalysed by catechol 1,2-dioxygenase: ASPU41_05090, ASPU41_14650.
- 3-Fluorobenzoate <=> 3-Fluorocyclohexadiene-cis,cis-1,2-diol-1-carboxylate. 3-Fluorobenzoate + NADH + Oxygen + H+ <=> 3-Fluorocyclohexadiene-cis,cis-1,2-diol-1-carboxylate + NAD+ (R08108, EC 1.14.12.10). Catalysed by benzoate/toluate 1,2-dioxygenase subunit alpha: ASPU41_14640; benzoate/toluate 1,2-dioxygenase subunit beta: ASPU41_14635; benzoate/toluate 1,2-dioxygenase reductase component: ASPU41_14630.
- 3-Fluorocyclohexadiene-cis,cis-1,2-diol-1-carboxylate <=> 3-Fluorocatechol. 3-Fluorocyclohexadiene-cis,cis-1,2-diol-1-carboxylate + NAD+ <=> 3-Fluorocatechol + NADH + CO2 + H+ (R08111, EC 1.3.1.25). Catalysed by dihydroxycyclohexadiene carboxylate dehydrogenase: benD.
- 3-Fluorobenzoate <=> 5-Fluorocyclohexadiene-cis,cis-1,2-diol-1-carboxylate. 3-Fluorobenzoate + NADH + H+ + Oxygen <=> 5-Fluorocyclohexadiene-cis,cis-1,2-diol-1-carboxylate + NAD+ (R08109, EC 1.14.12.10). Catalysed by benzoate/toluate 1,2-dioxygenase subunit alpha: ASPU41_14640; benzoate/toluate 1,2-dioxygenase subunit beta: ASPU41_14635; benzoate/toluate 1,2-dioxygenase reductase component: ASPU41_14630.
- 5-Fluorocyclohexadiene-cis,cis-1,2-diol-1-carboxylate <=> 4-Fluorocatechol. 5-Fluorocyclohexadiene-cis,cis-1,2-diol-1-carboxylate + NAD+ <=> 4-Fluorocatechol + NADH + CO2 + H+ (R08112, EC 1.3.1.25). Catalysed by dihydroxycyclohexadiene carboxylate dehydrogenase: benD.
- 4-Fluorobenzoate <=> 4-Fluorocyclohexadiene-cis,cis-1,2-diol-1-carboxylate. 4-Fluorobenzoate + NADH + H+ + Oxygen <=> 4-Fluorocyclohexadiene-cis,cis-1,2-diol-1-carboxylate + NAD+ (R08110, EC 1.14.12.10). Catalysed by benzoate/toluate 1,2-dioxygenase subunit alpha: ASPU41_14640; benzoate/toluate 1,2-dioxygenase subunit beta: ASPU41_14635; benzoate/toluate 1,2-dioxygenase reductase component: ASPU41_14630.
- 4-Fluorocyclohexadiene-cis,cis-1,2-diol-1-carboxylate <=> 4-Fluorocatechol. 4-Fluorocyclohexadiene-cis,cis-1,2-diol-1-carboxylate + NAD+ <=> 4-Fluorocatechol + NADH + CO2 + H+ (R08113, EC 1.3.1.25). Catalysed by dihydroxycyclohexadiene carboxylate dehydrogenase: benD.
- L-Fuconate <=> 2-Dehydro-3-deoxy-L-fuconate. L-Fuconate <=> 2-Dehydro-3-deoxy-L-fuconate + H2O (R03688, EC 4.2.1.68). Catalysed by L-fuconate dehydratase: ASPU41_07435.
- Tetrachlorocatechol <=> Tetrachloro-cis,cis-muconate. Tetrachlorocatechol + Oxygen <=> Tetrachloro-cis,cis-muconate (R09134, EC 1.13.11.1). Catalysed by catechol 1,2-dioxygenase: ASPU41_05090, ASPU41_14650.
- 1D-chiro-Inositol <=> 1-Keto-D-chiro-inositol. 1D-chiro-Inositol + NAD+ <=> 1-Keto-D-chiro-inositol + NADH + H+ (R09951, EC 1.1.1.369). Catalysed by myo-inositol 2-dehydrogenase / D-chiro-inositol 1-dehydrogenase: ASPU41_09655, ASPU41_09695, ASPU41_09705.
- Links beta-Citronellol and (R)-(+)-Citronellal. beta-Citronellol + NAD+ <=> (R)-(+)-Citronellal + NADH + H+ (R10125, EC 1.1.1.-). Catalysed by citronellol/citronellal dehydrogenase: ASPU41_11645.
- Links (-)-Citronellol and (S)-(-)-Citronellal. (-)-Citronellol + NAD+ <=> (S)-(-)-Citronellal + NADH + H+ (R10126, EC 1.1.1.-). Catalysed by citronellol/citronellal dehydrogenase: ASPU41_11645.
- 3,3'-Bipyridine-2,2',5,5',6,6'-hexol <=> Blue pigment. 3,3'-Bipyridine-2,2',5,5',6,6'-hexol + NAD+ <=> Blue pigment + NADH + H+ (R10131, EC 1.1.1.328). Catalysed by nicotine blue oxidoreductase: ASPU41_03860.
- 3,3'-Bipyridine-2,2',5,5',6,6'-hexol <=> Blue pigment. 3,3'-Bipyridine-2,2',5,5',6,6'-hexol + NADP+ <=> Blue pigment + NADPH + H+ (R10132, EC 1.1.1.328). Catalysed by nicotine blue oxidoreductase: ASPU41_03860.
- Methanesulfonic acid <=> Sulfite. Methanesulfonic acid + Reduced FMN + Oxygen <=> FMN + Sulfite + H2O + Formaldehyde (R10206, EC 1.14.14.34, 1.14.14.5). Catalysed by FMN reductase: ASPU41_05465.
- 3,24-Dioxocholest-4-en-26-oyl-CoA <=> 3-Oxochol-4-en-24-oyl-CoA. 3,24-Dioxocholest-4-en-26-oyl-CoA + CoA <=> 3-Oxochol-4-en-24-oyl-CoA + Propanoyl-CoA (R13467, EC 2.3.1.16). Catalysed by acetyl-CoA acyltransferase: ASPU41_13565.
- 3,22-Dioxochol-4-en-24-oyl-CoA <=> 3-Oxopregnene-20-carboxyl-CoA. 3,22-Dioxochol-4-en-24-oyl-CoA + CoA <=> 3-Oxopregnene-20-carboxyl-CoA + Acetyl-CoA (R13471, EC 2.3.1.16). Catalysed by acetyl-CoA acyltransferase: ASPU41_13565.
- 3-[(3aS,4S,5R,7aS)-5-Hydroxy-7a-methyl-1-oxooctahydro-1H-inden-4-yl]-3-oxopropanoyl-CoA <=> (3aS,4S,5R,7aS)-5-Hydroxy-7a-methyl-1-oxooctahydro-1H-indene-4-carboxyl-CoA + Acetyl-CoA. 3-[(3aS,4S,5R,7aS)-5-Hydroxy-7a-methyl-1-oxooctahydro-1H-inden-4-yl]-3-oxopropanoyl-CoA + CoA <=> (3aS,4S,5R,7aS)-5-Hydroxy-7a-methyl-1-oxooctahydro-1H-indene-4-carboxyl-CoA + Acetyl-CoA (R13479, EC 2.3.1.16). Catalysed by acetyl-CoA acyltransferase: ASPU41_13565.
- 9-Carboxy-6-methyl-3,7-dioxononanoyl-CoA <=> 7-Carboxy-4-methyl-5-oxoheptanoyl-CoA. 9-Carboxy-6-methyl-3,7-dioxononanoyl-CoA + CoA <=> 7-Carboxy-4-methyl-5-oxoheptanoyl-CoA + Acetyl-CoA (R13483, EC 2.3.1.16). Catalysed by acetyl-CoA acyltransferase: ASPU41_13565.

Other genes on the map
- ASPU41_06395: ferredoxin [K04755]
- ASPU41_08310: dimethyl sulfone monooxygenase SfnG [K17228; EC 1.14.14.35]

Modules complete in this genome
- Formaldehyde assimilation, ribulose monophosphate pathway (M00345)
- Pentose phosphate pathway (Pentose phosphate cycle) (M00004)
- Pentose phosphate pathway, oxidative phase, glucose-6P => ribulose-5P (M00006)
- Pentose phosphate pathway, non-oxidative phase, fructose-6P => ribose-5P (M00007)
- Dissimilatory nitrate reduction, nitrate => ammonia (M00530)
- Benzoate degradation, benzoate => catechol / methylbenzoate => methylcatechol (M00551)
- Phosphate acetyltransferase-acetate kinase pathway, acetyl-CoA => acetate (M00579)
- Methylcitrate cycle (M00982)
